Ubiquinone and other terpenoid-quinone biosynthesis in Zymomonas mobilis subsp. pomaceae (strain ATCC 29192 / JCM 10191 / NBRC 13757 / NCIMB 11200 / NRRL B-4491)
Subsystem of Path2Models BMID000000141356, a genome-scale metabolic model of Zymomonas mobilis subsp. pomaceae (strain ATCC 29192 / JCM 10191 / NBRC 13757 / NCIMB 11200 / NRRL B-4491). It holds 17 reactions and 10 genes.
The model assigns no subsystems; reactions are grouped by the KEGG pathway of their KEGG reaction, so a group may be only a fragment of its pathway. Arrows are two-way because the pipeline did not curate directions.

reaction | equation | compartment | EC | gene rule | PMID
MNXR3953_i: S-adenosyl-L-methionine:3-(all-trans-octaprenyl)benzene-1,2-diol 2-O-methyltransferase | H(+) + 2-methoxy-6-(all-trans-octaprenyl)phenol + S-adenosyl-L-homocysteine <-> S-adenosyl-L-methionine + 3-(all-trans-octaprenyl)benzene-1,2-diol | intracellular | 2.1.1.222, 2.1.1.64 | Zymop_1461 | -
MNXR15867_i: R04987 | 3-(all-trans-octaprenyl)benzene-1,2-diol + H2O + NADP(+) <-> H(+) + 2-octaprenylphenol + dioxygen + NADPH | intracellular | 1.14.13.- | Zymop_0112 | -
MNXR18370_i: 2-polyprenylphenol,NADPH:oxygen oxidoreductase (6-hydroxylating) | H2O + NADP(+) + 2-Polyprenyl-6-hydroxyphenol <-> H(+) + dioxygen + 2-Polyprenylphenol + NADPH | intracellular | - | Zymop_0112 | -
MNXR60918_i: R08775 | H2O + NADP(+) + 2-Polyprenyl-3-methyl-5-hydroxy-6-methoxy-1,4-benzoquinone <-> H(+) + dioxygen + NADPH + 2-Polyprenyl-3-methyl-6-methoxy-1,4-benzoquinone | intracellular | 1.14.13.- | Zymop_1447 | -
MNXR60917_i: R08774 | S-adenosyl-L-homocysteine + 2-Polyprenyl-3-methyl-6-methoxy-1,4-benzoquinone <-> S-adenosyl-L-methionine + 2-Polyprenyl-6-methoxy-1,4-benzoquinone | intracellular | 2.1.1.201 | Zymop_0113 | -
MNXR18374_i: R08773 | H2O + 2-Polyprenyl-6-methoxy-1,4-benzoquinone <-> dioxygen + 2-Polyprenyl-6-methoxyphenol | intracellular | 1.14.13.- | Zymop_1413 | -
MNXR18371_i: S-adenosyl-L-methionine:3-polyprenylcatechol 1-O-methyltransferase | H(+) + S-adenosyl-L-homocysteine + 2-Polyprenyl-6-methoxyphenol <-> S-adenosyl-L-methionine + 2-Polyprenyl-6-hydroxyphenol | intracellular | 2.1.1.222 | Zymop_1461 | -
MNXR60921_i: R08781 | S-adenosyl-L-homocysteine + Ubiquinone <-> S-adenosyl-L-methionine + 2-Polyprenyl-3-methyl-5-hydroxy-6-methoxy-1,4-benzoquinone | intracellular | 2.1.1.114, 2.1.1.64 | Zymop_1461 | -
MNXR59897_i: R05614 | H(+) + S-adenosyl-L-homocysteine + Ubiquinone-8 <-> S-adenosyl-L-methionine + 5-hydroxy-6-methoxy-3-methyl-2-octaprenyl-1,4-benzoquinone | intracellular | 2.1.1.64 | Zymop_1461 | -
MNXR60302_i: R06859 | H(+) + Phylloquinone + S-adenosyl-L-homocysteine <-> S-adenosyl-L-methionine + demethylphylloquinone | intracellular | 2.1.1.163 | Zymop_0113 | -
MNXR59755_i: S-adenosyl-L-methione:demethylmenaquinone methyltransferase | H(+) + S-adenosyl-L-homocysteine + Menaquinone <-> S-adenosyl-L-methionine + 2-Demethylmenaquinone | intracellular | 2.1.1.163 | Zymop_0113 | -
MNXR56039_i: methyltransferase | H(+) + S-adenosyl-L-homocysteine + 2-Octaprenyl-3-methyl-6-methoxy-1,4-benzoquinone <-> S-adenosyl-L-methionine + 6-methoxy-2-octaprenyl-1,4-benzoquinone | intracellular | 2.1.1.163, 2.1.1.201 | Zymop_0113 | -
MNXR36135_i: R04989 | 2-methoxy-6-(all-trans-octaprenyl)phenol + dioxygen + NADPH <-> 6-methoxy-2-octaprenyl-1,4-benzoquinone + H2O + NADP(+) | intracellular | 1.14.13.- | Zymop_1413 | -
MNXR59753_i: R04984 | H(+) + H2O + NADP(+) + 2-Hexaprenyl-3-methyl-5-hydroxy-6-methoxy-1,4-benzoquinone <-> H(+) + dioxygen + NADPH + 2-Hexaprenyl-3-methyl-6-methoxy-1,4-benzoquinone | intracellular | 1.14.13.- | Zymop_1447 | -
MNXR32524_i: L-tyrosine:2-oxoglutarate aminotransferase | 2-oxoglutarate + L-tyrosine zwitterion <-> 3-(4-hydroxyphenyl)pyruvate + L-glutamate | intracellular | 2.6.1.1, 2.6.1.5, 2.6.1.57, 2.6.1.9 | Zymop_0855 or Zymop_0655 or Zymop_0787 or Zymop_0331 | -
MNXR59756_i: Polyisopentenylpyrolinate:4-hydroxybenzoate nonaprenyltransferase | H(+) + diphosphate(3-) + 4-Hydroxy-3-polyprenylbenzoate <-> 4-hydroxybenzoate + all-trans-Polyprenyl diphosphate | intracellular | 2.5.1.-, 2.5.1.39 | Zymop_1647 | -
MNXR55621_i: all-trans-octaprenyl-diphosphate:4-hydroxybenzoate 3-octaprenyltransferase | 4-hydroxybenzoate + all-trans-Octaprenyl diphosphate <-> diphosphate(3-) + 4-hydroxy-3-octaprenylbenzoate | intracellular | 2.5.1.-, 2.5.1.39 | Zymop_1647 | -